Caprolactam degradation - Ralstonia pseudosolanacearum RS 476
KEGG pathway rpu00930
Organism: Ralstonia pseudosolanacearum RS 476 (Prokaryotes > Bacteria > Betaproteobacteria > Ralstonia)
Derived from the reference map by orthology, which does not show that the pathway is active here.
Only part of this genome's gene assignments is listed here.
Class: Metabolism > Xenobiotics biodegradation and metabolism

Reactions:
- epsilon-Caprolactone => 6-Hydroxyhexanoic acid. epsilon-Caprolactone + H2O <=> 6-Hydroxyhexanoic acid (R03751, EC 3.1.1.17, 3.1.1.83). Catalysed by gluconolactonase: CDC45_21730; epsilon-lactone hydrolase: CDC45_02255.
- 5-Carboxy-2-pentenoyl-CoA => (3S)-3-Hydroxyadipyl-CoA. 5-Carboxy-2-pentenoyl-CoA + H2O <=> (3S)-3-Hydroxyadipyl-CoA (R06942, EC 4.2.1.17). Catalysed by enoyl-CoA hydratase: CDC45_14640.
